Salmonella_FBA (paus-5/FBA_with_cobra): Transport
Organism: Salmonella enterica subsp. enterica serovar Typhimurium str. LT2
33 reactions and 29 genes.
The model file names no subsystems; reactions are grouped by the subsystem or pathway that their identifiers have in BiGG, VMH, KEGG or MetaCyc, so a group may be only a fragment of its pathway.

reaction | equation | compartment | EC | gene rule | PMID
ADNt2rpp: adenosine transport in via proton symport reversible periplasm | Adenosine [periplasm] + H [periplasm] <-> Adenosine [cytoplasm] + H [cytoplasm] | several | - | xapB | -
DSBAO1: DsbA protein reoxidation reaction aerobic | periplasmic-protein-disulfide-isomerase-I-reduced [periplasm] + Ubiquinone [cytoplasm] -> periplasmic-protein-disulfide-isomerase-I-oxidized [periplasm] + Ubiquinol-8 [cytoplasm] | several | - | dsbA and dsbB | -
DSBAO2: DsbA protein reoxidation reaction anaerobic | periplasmic-protein-disulfide-isomerase-I-reduced [periplasm] + Menaquinone [cytoplasm] -> periplasmic-protein-disulfide-isomerase-I-oxidized [periplasm] + Menaquinol-8 [cytoplasm] | several | - | dsbA and dsbB | -
GLCtexi: D glucoseMaltotriose transport via diffusion extracellular to periplasm irreversible | D-Glucose [extracellular] -> D-Glucose [periplasm] | several | - | lamB | -
INSt2rpp: inosine transport in via proton symport reversible periplasm | H [periplasm] + Inosine [periplasm] <-> H [cytoplasm] + Inosine [cytoplasm] | several | - | xapB | -
12PPDS2tpp: S Propane 1 2 diol facilitated transport 2 periplasm | S-Propane-1-2-diol [periplasm] <-> 1,2-propanediol [cytoplasm] | several | - | pduF | -
Cobalt2abcppII: cobalt II transport via ABC system periplasm II | Co2 [periplasm] <-> Co2 [cytoplasm] | several | - | cbiM and cbiN | -
MN2abcpp: Manganese Mn2 transport via ABC system periplasm | ATP [cytoplasm] + H2O [cytoplasm] + Mn2 [periplasm] -> ADP [cytoplasm] + H [cytoplasm] + Mn2 [cytoplasm] + D-ribose-5-phosphate [cytoplasm] | several | - | sitA and sitB and sitC and sitD | -
ABZtex: 4 aminobenzoate extracellular to cytosol | 4-Aminobenzoate [extracellular] <-> 4-Aminobenzoate [cytoplasm] | several | - | - | -
GLYBt6ex: betaine (glycine betaine) transport into periplasm | Glycine-betaine [extracellular] <-> Glycine-betaine [periplasm] | several | - | - | -
GLYBt6pp: betaine (glycine betaine) transport in/out via proton symport | Glycine-betaine [periplasm] + H [periplasm] <-> Glycine-betaine [cytoplasm] + H [cytoplasm] | several | - | proP | -
CHITOBex: Chitobiose transport into periplasm | Chitobiose [extracellular] -> Chitobiose C16H28N2O11 [periplasm] | several | - | - | -
CHITOBpts: Chitobiose transport via PTS | Chitobiose C16H28N2O11 [periplasm] + Phosphoenolpyruvate [cytoplasm] -> Chitobiose-6-phosphate [cytoplasm] + Pyruvate [cytoplasm] | several | - | celC and celA and celB and ptsH and ptsI | - Closed in the default model.
RNAMtex: Nicotinamide riboside transport into periplasm | N Ribosylnicotinamide C11H15N2O5 [extracellular] -> N Ribosylnicotinamide C11H15N2O5 [periplasm] | several | - | - | -
RNAMtpp: Nicotinamide riboside transport | N Ribosylnicotinamide C11H15N2O5 [periplasm] -> N Ribosylnicotinamide C11H15N2O5 [cytoplasm] | several | - | pnuC | -
OAO5t3pp: O-antigen unit (O5) translocase | H [periplasm] + Undecaprenyl diphosphate galactose-rhamnose-mannose-abequose-acetyl [cytoplasm] -> H [cytoplasm] + Undecaprenyl diphosphate galactose-rhamnose-mannose-abequose-acetyl [periplasm] | several | - | wzxE | -
OAO5t3ex: O-antigen unit (O5) translocase | Undecaprenyl diphosphate galactose-rhamnose-mannose-abequose-acetyl [periplasm] -> Undecaprenyl diphosphate galactose-rhamnose-mannose-abequose-acetyl [extracellular] | several | - | - | -
TCBt2ex: tricarballylate transport into periplasm | tricarballylate [extracellular] -> tricarballylate [periplasm] | several | - | - | -
TCBt2pp: tricarballylate transport in via proton symport | H [periplasm] + tricarballylate [periplasm] -> H [cytoplasm] + tricarballylate [cytoplasm] | several | - | citA | -
TTONtex: Trithionate transport | Trithionate [extracellular] -> Trithionate [periplasm] | several | - | - | -
LEUt4rpp: L-leucine transport in via sodium symport | L-Leucine [periplasm] + Sodium [periplasm] <-> L-Leucine [cytoplasm] + Sodium [cytoplasm] | several | - | brnQ | -
OAO4t3pp: O-antigen translocase | Undecaprenyl diphosphate galactose-rhamnose-mannose-abequose [cytoplasm] -> Undecaprenyl diphosphate galactose-rhamnose-mannose-abequose [periplasm] | several | - | wzxE | - Closed in the default model.
OAO4t3ex: O-antigen translocase | Undecaprenyl diphosphate galactose-rhamnose-mannose-abequose [periplasm] -> Undecaprenyl diphosphate galactose-rhamnose-mannose-abequose [extracellular] | several | - | - | - Closed in the default model.
4HTHRtex: 4-hydroxy-L-threonine transport | 4-Hydroxy-L-threonine [extracellular] <-> 4-Hydroxy-L-threonine [periplasm] | several | - | phoE or ompF or ompN or ompC | -
ENTERtex: Enterobactin secretion | Enterochelin [periplasm] + H [periplasm] -> Enterochelin [extracellular] + H [cytoplasm] | several | - | tolC | -
GULNLtex: L-gulonate transport | L-gulonate [extracellular] <-> L-gulonate [periplasm] | several | - | phoE or ompF or ompN or ompC | -
DXYLUDtex: 1-deoxy-d-xyluose transport | 1-deoxy-D-xylulose [extracellular] <-> 1-deoxy-D-xylulose [periplasm] | several | - | phoE or ompF or ompN or ompC | -
INOSTtpp: myo-inositol transport | H [periplasm] + myo-Inositol [periplasm] -> H [cytoplasm] + myo-Inositol [cytoplasm] | several | - | - | -
HDCAt2pp: Hexadecanoate transport via proton symport | H [periplasm] + Hexadecanoate-n-C160 [periplasm] -> H [cytoplasm] + Hexadecanoate-n-C160 [cytoplasm] | several | - | fadL | -
OCDCAt2pp: Octadecanoate transport via proton symport | H [periplasm] + octadecanoate-n-C180 [periplasm] -> H [cytoplasm] + octadecanoate-n-C180 [cytoplasm] | several | - | vacJ | -
OCDCEAt2pp: Octadecenoate transport via proton symport | H [periplasm] + octadecenoate-n-C181 [periplasm] -> H [cytoplasm] + octadecenoate-n-C181 [cytoplasm] | several | - | vacJ | -
TTDCAt2pp: Tetradecanoate transport via proton symport | H [periplasm] + tetradecanoate-n-C140 [periplasm] -> H [cytoplasm] + tetradecanoate-n-C140 [cytoplasm] | several | - | yfdC | -
DDCAt2pp: Dodecanoate transport via proton symport | Dodecanoate-n-C120 [periplasm] + H [periplasm] -> Dodecanoate-n-C120 [cytoplasm] + H [cytoplasm] | several | - | yfdC | -